output_orthofinder_from_LF82 (PaulineGHG/aucomana): mixed acid fermentation
Organism: an organism or community that the file does not name
15 reactions and 28 genes.

1. acetate kinase (ACETATEKIN-RXN)
   ATP + acetate <-> ADP + acetyl phosphate  (cytosol)
   Genes: (SF2372) or (SF3155)

2. Phosphate acetyltransferase (PHOSACETYLTRANS-RXN)
   phosphate + acetyl-CoA <-> acetyl phosphate + CoA  (cytosol)
   Genes: SF2373

3. alcohol dehydrogenase, propanol-preferring (ALCOHOL-DEHYDROG-RXN)
   ethanol + NAD+ <-> acetaldehyde + NADH + H+  (cytosol)
   Genes: SF1747

4. D-lactate dehydrogenase (DLACTDEHYDROGNAD-RXN)
   (R)-lactate + NAD+ <-> pyruvate + NADH + H+  (cytosol)
   Genes: (SF2218) or (SF1814)

5. Formate acetyltransferase 2 (PYRUVFORMLY-RXN)
   formate + acetyl-CoA <-> pyruvate + CoA  (cytosol)
   Genes: (SF0773) or (SF0898)

6. Formate hydrogenlyase (FHLMULTI-RXN)
   H+ + formate -> CO2 + H2  (cytosol)
   Genes: (SF2740) or (SF2741) or (SF2739) or (SF2738 and SF2530)

7. Fumarate hydratase class II (FUMHYDR-RXN)
   (S)-malate <-> H2O + fumarate  (cytosol)
   Genes: (SF4101) or (SF1634) or (SF1635)

8. Fumarate reductase (R601-RXN)
   a menaquinol + fumarate <-> a menaquinone + succinate  (cytosol)
   Genes: (SF4309) or (SF4311) or (SF4310) or (SF4312)

9. Malate dehydrogenase (MALATE-DEH-RXN)
   (S)-malate + NAD+ <-> oxaloacetate + NADH + H+  (cytosol)
   Genes: SF3276

10. Citrate synthase (CITSYN-RXN)
   acetyl-CoA + H2O + oxaloacetate -> citrate + CoA + H+  (cytosol)
   Genes: SF0577

11. aconitate hydratase 2 (ACONITATEDEHYDR-RXN)
   citrate <-> cis-aconitate + H2O  (cytosol)
   Genes: (SF1280) or (SF0115)

12. cis-aconitate hydratase (ACONITATEHYDR-RXN)
   cis-aconitate + H2O <-> D-threo-isocitrate  (cytosol)
   Genes: (SF1280) or (SF0115)

13. Isocitrate dehydrogenase [NadP] (ISOCITDEH-RXN)
   D-threo-isocitrate + NADP+ <-> 2-oxoglutarate + CO2 + NADPH  (cytosol)
   Genes: SF1155

14. Phosphoenolpyruvate carboxylase (PEPCARBOX-RXN)
   phosphoenolpyruvate + hydrogencarbonate -> phosphate + oxaloacetate  (cytosol)
   Genes: SF4033

15. Pyruvate kinase II (PEPDEPHOS-RXN)
   H+ + phosphoenolpyruvate + ADP -> pyruvate + ATP  (cytosol)
   Genes: (SF1864) or (SF1705)